SGB_006 (petemeng/metagenomics-best-practices): L-cysteine biosynthesis VII (from S-sulfo-L-cysteine)
Organism: an organism or community that the file does not name
5 reactions and 3 genes.

- Acetyl-CoA + L-Serine → CoA + O-Acetyl-L-serine in the cytosol. acetyl-CoA:L-serine O-acetyltransferase (EC 2.3.1.30), encoded by SGB_006__k141_44024_3.
- H2S2O3 + O-Acetyl-L-serine ⇌ H+ + Acetate + S-sulfocysteine in the cytosol. O3-Acetyl-L-serine acetate-lyase (adding hydrogen sulfide) (EC 2.5.1.47), encoded by SGB_006__k141_19411_4 or SGB_006__k141_21056_3.
- 2 GSH + Insulin ⇌ Oxidized glutathione + Insulin dithiol in the cytosol. Glutathione:protein-disulfide oxidoreductase (EC 1.8.4.2), no gene assigned.
- Oxidized glutathione + Protein dithiol ⇌ 2 GSH + Protein disulfide in the cytosol. Glutathione:protein-disulfide oxidoreductase (EC 1.8.4.2), no gene assigned.
- 2 GSH + glutaredoxin (oxidized) ⇌ Oxidized glutathione + glutaredoxin (reduced) in the cytosol. glutaredoxin reductase (EC 1.8.4.2), no gene assigned.